# Fatty acid metabolism - Ottowia oryzae
KEGG pathway otk01212
Organism: Ottowia oryzae (Prokaryotes > Bacteria > Betaproteobacteria > Ottowia)
Derived from the reference map by orthology, which does not show that the pathway is active here.
Class: Pathway map

## Fatty acid biosynthesis, elongation (module M00083, complete in this genome)
1) Acetyl-[acyl-carrier protein] + Malonyl-[acyl-carrier protein] => Acetoacetyl-[acp]. Acetyl-[acyl-carrier protein] + Malonyl-[acyl-carrier protein] <=> Acetoacetyl-[acp] + CO2 + Acyl-carrier protein (R04355, EC 2.3.1.179, 2.3.1.41). Catalysed by 3-oxoacyl-[acyl-carrier-protein] synthase I: C6570_04200, C6570_12195; 3-oxoacyl-[acyl-carrier-protein] synthase II: fabF (C6570_13340).
2) Acetoacetyl-[acp] => (3R)-3-Hydroxybutanoyl-[acyl-carrier protein]. (3R)-3-Hydroxybutanoyl-[acyl-carrier protein] + NADP+ <=> Acetoacetyl-[acp] + NADPH + H+ (R04533, EC 1.1.1.100). Catalysed by 3-oxoacyl-[acyl-carrier protein] reductase: C6570_04245, C6570_12180, fabG (C6570_13350), C6570_13890, C6570_14455.
3) (3R)-3-Hydroxybutanoyl-[acyl-carrier protein] => But-2-enoyl-[acyl-carrier protein]. (3R)-3-Hydroxybutanoyl-[acyl-carrier protein] <=> But-2-enoyl-[acyl-carrier protein] + H2O (R04428, EC 4.2.1.59). Catalysed by 3-hydroxyacyl-[acyl-carrier protein] dehydratase / trans-2-decenoyl-[acyl-carrier protein] isomerase: C6570_04195; 3-hydroxyacyl-[acyl-carrier-protein] dehydratase: fabZ (C6570_14020).
4) But-2-enoyl-[acyl-carrier protein] => Butyryl-[acp]. Butyryl-[acp] + NAD+ <=> But-2-enoyl-[acyl-carrier protein] + NADH + H+ (R04429, EC 1.3.1.9). Catalysed by enoyl-[acyl-carrier protein] reductase I: C6570_12240. Alternatively: Butyryl-[acp] + NADP+ <=> But-2-enoyl-[acyl-carrier protein] + NADPH + H+ (R04430, EC 1.3.1.10). Catalysed by enoyl-[acyl-carrier protein] reductase I: C6570_12240.
5) Butyryl-[acp] + Malonyl-[acyl-carrier protein] => 3-Oxohexanoyl-[acp]. Butyryl-[acp] + Malonyl-[acyl-carrier protein] <=> 3-Oxohexanoyl-[acp] + CO2 + Acyl-carrier protein (R04952, EC 2.3.1.179, 2.3.1.41). Catalysed by 3-oxoacyl-[acyl-carrier-protein] synthase I: C6570_04200, C6570_12195; 3-oxoacyl-[acyl-carrier-protein] synthase II: fabF.
6) 3-Oxohexanoyl-[acp] => (3R)-3-Hydroxyhexanoyl-[acyl-carrier protein]. (3R)-3-Hydroxyhexanoyl-[acyl-carrier protein] + NADP+ <=> 3-Oxohexanoyl-[acp] + NADPH + H+ (R04953, EC 1.1.1.100). Catalysed by 3-oxoacyl-[acyl-carrier protein] reductase: C6570_04245, C6570_12180, fabG, C6570_13890, C6570_14455.
7) (3R)-3-Hydroxyhexanoyl-[acyl-carrier protein] => trans-Hex-2-enoyl-[acp]. (3R)-3-Hydroxyhexanoyl-[acyl-carrier protein] <=> trans-Hex-2-enoyl-[acp] + H2O (R04954, EC 4.2.1.59). Catalysed by 3-hydroxyacyl-[acyl-carrier protein] dehydratase / trans-2-decenoyl-[acyl-carrier protein] isomerase: C6570_04195; 3-hydroxyacyl-[acyl-carrier-protein] dehydratase: fabZ.
8) trans-Hex-2-enoyl-[acp] => Hexanoyl-[acp]. Hexanoyl-[acp] + NAD+ <=> trans-Hex-2-enoyl-[acp] + NADH + H+ (R04955, EC 1.3.1.9). Catalysed by enoyl-[acyl-carrier protein] reductase I: C6570_12240. Alternatively: Hexanoyl-[acp] + NADP+ <=> trans-Hex-2-enoyl-[acp] + NADPH + H+ (R04956, EC 1.3.1.10). Catalysed by enoyl-[acyl-carrier protein] reductase I: C6570_12240.
9) Hexanoyl-[acp] + Malonyl-[acyl-carrier protein] => 3-Oxooctanoyl-[acp]. Hexanoyl-[acp] + Malonyl-[acyl-carrier protein] <=> 3-Oxooctanoyl-[acp] + CO2 + Acyl-carrier protein (R04957, EC 2.3.1.179, 2.3.1.41). Catalysed by 3-oxoacyl-[acyl-carrier-protein] synthase I: C6570_04200, C6570_12195; 3-oxoacyl-[acyl-carrier-protein] synthase II: fabF.
10) 3-Oxooctanoyl-[acp] => (3R)-3-Hydroxyoctanoyl-[acyl-carrier protein]. (3R)-3-Hydroxyoctanoyl-[acyl-carrier protein] + NADP+ <=> 3-Oxooctanoyl-[acp] + NADPH + H+ (R04536, EC 1.1.1.100). Catalysed by 3-oxoacyl-[acyl-carrier protein] reductase: C6570_04245, C6570_12180, fabG, C6570_13890, C6570_14455.
11) (3R)-3-Hydroxyoctanoyl-[acyl-carrier protein] => trans-Oct-2-enoyl-[acp]. (3R)-3-Hydroxyoctanoyl-[acyl-carrier protein] <=> trans-Oct-2-enoyl-[acp] + H2O (R04537, EC 4.2.1.59). Catalysed by 3-hydroxyacyl-[acyl-carrier protein] dehydratase / trans-2-decenoyl-[acyl-carrier protein] isomerase: C6570_04195; 3-hydroxyacyl-[acyl-carrier-protein] dehydratase: fabZ.
12) trans-Oct-2-enoyl-[acp] => Octanoyl-[acp]. Octanoyl-[acp] + NAD+ <=> trans-Oct-2-enoyl-[acp] + NADH + H+ (R04958, EC 1.3.1.9). Catalysed by enoyl-[acyl-carrier protein] reductase I: C6570_12240. Alternatively: Octanoyl-[acp] + NADP+ <=> trans-Oct-2-enoyl-[acp] + NADPH + H+ (R04959, EC 1.3.1.10). Catalysed by enoyl-[acyl-carrier protein] reductase I: C6570_12240.
13) Octanoyl-[acp] + Malonyl-[acyl-carrier protein] => 3-Oxodecanoyl-[acp]. Octanoyl-[acp] + Malonyl-[acyl-carrier protein] <=> 3-Oxodecanoyl-[acp] + CO2 + Acyl-carrier protein (R04960, EC 2.3.1.179, 2.3.1.41). Catalysed by 3-oxoacyl-[acyl-carrier-protein] synthase I: C6570_04200, C6570_12195; 3-oxoacyl-[acyl-carrier-protein] synthase II: fabF.
14) 3-Oxodecanoyl-[acp] => (3R)-3-Hydroxydecanoyl-[acyl-carrier protein]. (3R)-3-Hydroxydecanoyl-[acyl-carrier protein] + NADP+ <=> 3-Oxodecanoyl-[acp] + NADPH (R04534, EC 1.1.1.100). Catalysed by 3-oxoacyl-[acyl-carrier protein] reductase: C6570_04245, C6570_12180, fabG, C6570_13890, C6570_14455.
15) (3R)-3-Hydroxydecanoyl-[acyl-carrier protein] => trans-Dec-2-enoyl-[acp]. (3R)-3-Hydroxydecanoyl-[acyl-carrier protein] <=> trans-Dec-2-enoyl-[acp] + H2O (R04535, EC 4.2.1.59). Catalysed by 3-hydroxyacyl-[acyl-carrier protein] dehydratase / trans-2-decenoyl-[acyl-carrier protein] isomerase: C6570_04195; 3-hydroxyacyl-[acyl-carrier-protein] dehydratase: fabZ.
16) trans-Dec-2-enoyl-[acp] => Decanoyl-[acp]. Decanoyl-[acp] + NAD+ <=> trans-Dec-2-enoyl-[acp] + NADH + H+ (R04961, EC 1.3.1.9). Catalysed by enoyl-[acyl-carrier protein] reductase I: C6570_12240. Alternatively: Decanoyl-[acp] + NADP+ <=> trans-Dec-2-enoyl-[acp] + NADPH + H+ (R04962, EC 1.3.1.10). Catalysed by enoyl-[acyl-carrier protein] reductase I: C6570_12240.
17) Decanoyl-[acp] + Malonyl-[acyl-carrier protein] => 3-Oxododecanoyl-[acp]. Decanoyl-[acp] + Malonyl-[acyl-carrier protein] <=> 3-Oxododecanoyl-[acp] + CO2 + Acyl-carrier protein (R04963, EC 2.3.1.179, 2.3.1.41). Catalysed by 3-oxoacyl-[acyl-carrier-protein] synthase I: C6570_04200, C6570_12195; 3-oxoacyl-[acyl-carrier-protein] synthase II: fabF.
18) 3-Oxododecanoyl-[acp] => (3R)-3-Hydroxydodecanoyl-[acyl-carrier protein]. (3R)-3-Hydroxydodecanoyl-[acyl-carrier protein] + NADP+ <=> 3-Oxododecanoyl-[acp] + NADPH + H+ (R04964, EC 1.1.1.100). Catalysed by 3-oxoacyl-[acyl-carrier protein] reductase: C6570_04245, C6570_12180, fabG, C6570_13890, C6570_14455.
19) (3R)-3-Hydroxydodecanoyl-[acyl-carrier protein] => trans-Dodec-2-enoyl-[acp]. (3R)-3-Hydroxydodecanoyl-[acyl-carrier protein] <=> trans-Dodec-2-enoyl-[acp] + H2O (R04965, EC 4.2.1.59). Catalysed by 3-hydroxyacyl-[acyl-carrier protein] dehydratase / trans-2-decenoyl-[acyl-carrier protein] isomerase: C6570_04195; 3-hydroxyacyl-[acyl-carrier-protein] dehydratase: fabZ.
20) trans-Dodec-2-enoyl-[acp] => Dodecanoyl-[acyl-carrier protein]. Dodecanoyl-[acyl-carrier protein] + NAD+ <=> trans-Dodec-2-enoyl-[acp] + NADH + H+ (R04724, EC 1.3.1.9). Catalysed by enoyl-[acyl-carrier protein] reductase I: C6570_12240. Alternatively: Dodecanoyl-[acyl-carrier protein] + NADP+ <=> trans-Dodec-2-enoyl-[acp] + NADPH + H+ (R04725, EC 1.3.1.10). Catalysed by enoyl-[acyl-carrier protein] reductase I: C6570_12240.
21) Dodecanoyl-[acyl-carrier protein] + Malonyl-[acyl-carrier protein] => 3-Oxotetradecanoyl-[acp]. Dodecanoyl-[acyl-carrier protein] + Malonyl-[acyl-carrier protein] <=> 3-Oxotetradecanoyl-[acp] + CO2 + Acyl-carrier protein (R04726, EC 2.3.1.179, 2.3.1.41). Catalysed by 3-oxoacyl-[acyl-carrier-protein] synthase I: C6570_04200, C6570_12195; 3-oxoacyl-[acyl-carrier-protein] synthase II: fabF.
22) 3-Oxotetradecanoyl-[acp] => (3R)-3-Hydroxytetradecanoyl-[acyl-carrier protein]. (3R)-3-Hydroxytetradecanoyl-[acyl-carrier protein] + NADP+ <=> 3-Oxotetradecanoyl-[acp] + NADPH + H+ (R04566, EC 1.1.1.100). Catalysed by 3-oxoacyl-[acyl-carrier protein] reductase: C6570_04245, C6570_12180, fabG, C6570_13890, C6570_14455.
23) (3R)-3-Hydroxytetradecanoyl-[acyl-carrier protein] => trans-Tetradec-2-enoyl-[acp]. (3R)-3-Hydroxytetradecanoyl-[acyl-carrier protein] <=> trans-Tetradec-2-enoyl-[acp] + H2O (R04568, EC 4.2.1.59). Catalysed by 3-hydroxyacyl-[acyl-carrier protein] dehydratase / trans-2-decenoyl-[acyl-carrier protein] isomerase: C6570_04195; 3-hydroxyacyl-[acyl-carrier-protein] dehydratase: fabZ.
24) trans-Tetradec-2-enoyl-[acp] => Tetradecanoyl-[acp]. Tetradecanoyl-[acp] + NAD+ <=> trans-Tetradec-2-enoyl-[acp] + NADH + H+ (R04966, EC 1.3.1.9). Catalysed by enoyl-[acyl-carrier protein] reductase I: C6570_12240. Alternatively: Tetradecanoyl-[acp] + NADP+ <=> trans-Tetradec-2-enoyl-[acp] + NADPH + H+ (R04967, EC 1.3.1.10). Catalysed by enoyl-[acyl-carrier protein] reductase I: C6570_12240.
25) Tetradecanoyl-[acp] + Malonyl-[acyl-carrier protein] => 3-Oxohexadecanoyl-[acp]. Tetradecanoyl-[acp] + Malonyl-[acyl-carrier protein] <=> 3-Oxohexadecanoyl-[acp] + CO2 + Acyl-carrier protein (R04968, EC 2.3.1.179, 2.3.1.41). Catalysed by 3-oxoacyl-[acyl-carrier-protein] synthase I: C6570_04200, C6570_12195; 3-oxoacyl-[acyl-carrier-protein] synthase II: fabF.
26) 3-Oxohexadecanoyl-[acp] => (3R)-3-Hydroxypalmitoyl-[acyl-carrier protein]. (3R)-3-Hydroxypalmitoyl-[acyl-carrier protein] + NADP+ <=> 3-Oxohexadecanoyl-[acp] + NADPH + H+ (R04543, EC 1.1.1.100). Catalysed by 3-oxoacyl-[acyl-carrier protein] reductase: C6570_04245, C6570_12180, fabG, C6570_13890, C6570_14455.
27) (3R)-3-Hydroxypalmitoyl-[acyl-carrier protein] => trans-Hexadec-2-enoyl-[acp]. (3R)-3-Hydroxypalmitoyl-[acyl-carrier protein] <=> trans-Hexadec-2-enoyl-[acp] + H2O (R04544, EC 4.2.1.59). Catalysed by 3-hydroxyacyl-[acyl-carrier protein] dehydratase / trans-2-decenoyl-[acyl-carrier protein] isomerase: C6570_04195; 3-hydroxyacyl-[acyl-carrier-protein] dehydratase: fabZ.
28) trans-Hexadec-2-enoyl-[acp] => Hexadecanoyl-[acp]. Hexadecanoyl-[acp] + NAD+ <=> trans-Hexadec-2-enoyl-[acp] + NADH + H+ (R04969, EC 1.3.1.9). Catalysed by enoyl-[acyl-carrier protein] reductase I: C6570_12240. Alternatively: Hexadecanoyl-[acp] + NADP+ <=> trans-Hexadec-2-enoyl-[acp] + NADPH + H+ (R04970, EC 1.3.1.10). Catalysed by enoyl-[acyl-carrier protein] reductase I: C6570_12240.

## beta-Oxidation (module M00087, complete in this genome)
1) Palmitoyl-CoA => trans-Hexadec-2-enoyl-CoA. Palmitoyl-CoA + FAD <=> trans-Hexadec-2-enoyl-CoA + FADH2 (R01279, EC 1.3.8.7). Catalysed by acyl-CoA dehydrogenase: C6570_01050, C6570_16240.
2) trans-Hexadec-2-enoyl-CoA <=> (S)-3-Hydroxyhexadecanoyl-CoA. (S)-3-Hydroxyhexadecanoyl-CoA <=> trans-Hexadec-2-enoyl-CoA + H2O (R04738, EC 4.2.1.17). Catalysed by enoyl-CoA hydratase: C6570_17095; 3-hydroxyacyl-CoA dehydrogenase / enoyl-CoA hydratase / 3-hydroxybutyryl-CoA epimerase: C6570_01005.
3) (S)-3-Hydroxyhexadecanoyl-CoA <=> 3-Oxopalmitoyl-CoA. (S)-3-Hydroxyhexadecanoyl-CoA + NAD+ <=> 3-Oxopalmitoyl-CoA + NADH + H+ (R04737, EC 1.1.1.35). Catalysed by 3-hydroxyacyl-CoA dehydrogenase / enoyl-CoA hydratase / 3-hydroxybutyryl-CoA epimerase: C6570_01005; 3-hydroxyacyl-CoA dehydrogenase: C6570_00690, C6570_11835.
4) 3-Oxopalmitoyl-CoA <=> Tetradecanoyl-CoA + Acetyl-CoA. Tetradecanoyl-CoA + Acetyl-CoA <=> CoA + 3-Oxopalmitoyl-CoA (R03991, EC 2.3.1.16). Catalysed by acetyl-CoA acyltransferase: C6570_11830, C6570_00685.
5) Tetradecanoyl-CoA => trans-Tetradec-2-enoyl-CoA. Tetradecanoyl-CoA + FAD <=> trans-Tetradec-2-enoyl-CoA + FADH2 (R03990, EC 1.3.8.7). Catalysed by acyl-CoA dehydrogenase: C6570_01050, C6570_16240.
6) trans-Tetradec-2-enoyl-CoA <=> (S)-3-Hydroxytetradecanoyl-CoA. (S)-3-Hydroxytetradecanoyl-CoA <=> trans-Tetradec-2-enoyl-CoA + H2O (R04740, EC 4.2.1.17). Catalysed by enoyl-CoA hydratase: C6570_17095; 3-hydroxyacyl-CoA dehydrogenase / enoyl-CoA hydratase / 3-hydroxybutyryl-CoA epimerase: C6570_01005.
7) (S)-3-Hydroxytetradecanoyl-CoA <=> 3-Oxotetradecanoyl-CoA. (S)-3-Hydroxytetradecanoyl-CoA + NAD+ <=> 3-Oxotetradecanoyl-CoA + NADH (R04739, EC 1.1.1.35). Catalysed by 3-hydroxyacyl-CoA dehydrogenase / enoyl-CoA hydratase / 3-hydroxybutyryl-CoA epimerase: C6570_01005; 3-hydroxyacyl-CoA dehydrogenase: C6570_00690, C6570_11835.
8) 3-Oxotetradecanoyl-CoA <=> Lauroyl-CoA + Acetyl-CoA. Lauroyl-CoA + Acetyl-CoA <=> CoA + 3-Oxotetradecanoyl-CoA (R03858, EC 2.3.1.16). Catalysed by acetyl-CoA acyltransferase: C6570_11830, C6570_00685.
9) Lauroyl-CoA => 2-trans-Dodecenoyl-CoA. Lauroyl-CoA + FAD <=> 2-trans-Dodecenoyl-CoA + FADH2 (R03857, EC 1.3.8.7). Catalysed by acyl-CoA dehydrogenase: C6570_01050, C6570_16240.
10) 2-trans-Dodecenoyl-CoA <=> (S)-3-Hydroxydodecanoyl-CoA. (S)-3-Hydroxydodecanoyl-CoA <=> 2-trans-Dodecenoyl-CoA + H2O (R04170, EC 4.2.1.17). Catalysed by enoyl-CoA hydratase: C6570_17095; 3-hydroxyacyl-CoA dehydrogenase / enoyl-CoA hydratase / 3-hydroxybutyryl-CoA epimerase: C6570_01005.
11) (S)-3-Hydroxydodecanoyl-CoA <=> 3-Oxododecanoyl-CoA. (S)-3-Hydroxydodecanoyl-CoA + NAD+ <=> 3-Oxododecanoyl-CoA + NADH + H+ (R04741, EC 1.1.1.35). Catalysed by 3-hydroxyacyl-CoA dehydrogenase / enoyl-CoA hydratase / 3-hydroxybutyryl-CoA epimerase: C6570_01005; 3-hydroxyacyl-CoA dehydrogenase: C6570_00690, C6570_11835.
12) 3-Oxododecanoyl-CoA <=> Decanoyl-CoA + Acetyl-CoA. Decanoyl-CoA + Acetyl-CoA <=> CoA + 3-Oxododecanoyl-CoA (R04742, EC 2.3.1.16). Catalysed by acetyl-CoA acyltransferase: C6570_11830, C6570_00685.
13) Decanoyl-CoA => trans-Dec-2-enoyl-CoA. Decanoyl-CoA + FAD <=> trans-Dec-2-enoyl-CoA + FADH2 (R04754, EC 1.3.8.7). Catalysed by acyl-CoA dehydrogenase: C6570_01050, C6570_16240.
14) trans-Dec-2-enoyl-CoA <=> (S)-Hydroxydecanoyl-CoA. (S)-Hydroxydecanoyl-CoA <=> trans-Dec-2-enoyl-CoA + H2O (R04744, EC 4.2.1.17). Catalysed by enoyl-CoA hydratase: C6570_17095; 3-hydroxyacyl-CoA dehydrogenase / enoyl-CoA hydratase / 3-hydroxybutyryl-CoA epimerase: C6570_01005.
15) (S)-Hydroxydecanoyl-CoA <=> 3-Oxodecanoyl-CoA. (S)-Hydroxydecanoyl-CoA + NAD+ <=> 3-Oxodecanoyl-CoA + NADH + H+ (R04743, EC 1.1.1.35). Catalysed by 3-hydroxyacyl-CoA dehydrogenase: C6570_00690, C6570_11835.
16) 3-Oxodecanoyl-CoA <=> Octanoyl-CoA + Acetyl-CoA. Octanoyl-CoA + Acetyl-CoA <=> CoA + 3-Oxodecanoyl-CoA (R03778, EC 2.3.1.16). Catalysed by acetyl-CoA acyltransferase: C6570_11830, C6570_00685.
17) Octanoyl-CoA => trans-Oct-2-enoyl-CoA. Octanoyl-CoA + FAD <=> trans-Oct-2-enoyl-CoA + FADH2 (R03777, EC 1.3.8.7). Catalysed by acyl-CoA dehydrogenase: C6570_01050, C6570_16240.
18) trans-Oct-2-enoyl-CoA <=> (S)-3-Hydroxyoctanoyl-CoA. (S)-3-Hydroxyoctanoyl-CoA <=> trans-Oct-2-enoyl-CoA + H2O (R04746, EC 4.2.1.17). Catalysed by enoyl-CoA hydratase: C6570_17095; 3-hydroxyacyl-CoA dehydrogenase / enoyl-CoA hydratase / 3-hydroxybutyryl-CoA epimerase: C6570_01005.
19) (S)-3-Hydroxyoctanoyl-CoA <=> 3-Oxooctanoyl-CoA. (S)-3-Hydroxyoctanoyl-CoA + NAD+ <=> 3-Oxooctanoyl-CoA + NADH + H+ (R04745, EC 1.1.1.35). Catalysed by 3-hydroxyacyl-CoA dehydrogenase / enoyl-CoA hydratase / 3-hydroxybutyryl-CoA epimerase: C6570_01005; 3-hydroxyacyl-CoA dehydrogenase: C6570_00690, C6570_11835.
20) 3-Oxooctanoyl-CoA <=> Hexanoyl-CoA + Acetyl-CoA. Hexanoyl-CoA + Acetyl-CoA <=> CoA + 3-Oxooctanoyl-CoA (R04747, EC 2.3.1.16). Catalysed by acetyl-CoA acyltransferase: C6570_11830, C6570_00685.
21) Hexanoyl-CoA => trans-Hex-2-enoyl-CoA. Hexanoyl-CoA + FAD <=> trans-Hex-2-enoyl-CoA + FADH2 (R04751, EC 1.3.8.1, 1.3.8.7). Catalysed by butyryl-CoA dehydrogenase: C6570_04330; acyl-CoA dehydrogenase: C6570_01050, C6570_16240.
22) trans-Hex-2-enoyl-CoA <=> (S)-Hydroxyhexanoyl-CoA. (S)-Hydroxyhexanoyl-CoA <=> trans-Hex-2-enoyl-CoA + H2O (R04749, EC 4.2.1.17). Catalysed by enoyl-CoA hydratase: C6570_17095; 3-hydroxyacyl-CoA dehydrogenase / enoyl-CoA hydratase / 3-hydroxybutyryl-CoA epimerase: C6570_01005.
23) (S)-Hydroxyhexanoyl-CoA <=> 3-Oxohexanoyl-CoA. (S)-Hydroxyhexanoyl-CoA + NAD+ <=> 3-Oxohexanoyl-CoA + NADH + H+ (R04748, EC 1.1.1.35). Catalysed by 3-hydroxyacyl-CoA dehydrogenase / enoyl-CoA hydratase / 3-hydroxybutyryl-CoA epimerase: C6570_01005; 3-hydroxyacyl-CoA dehydrogenase: C6570_00690, C6570_11835.
24) 3-Oxohexanoyl-CoA <=> Butanoyl-CoA + Acetyl-CoA. Acetyl-CoA + Butanoyl-CoA <=> CoA + 3-Oxohexanoyl-CoA (R01177, EC 2.3.1.16, 2.3.1.9). Catalysed by acetyl-CoA C-acetyltransferase: C6570_01010, C6570_04310, C6570_10110, C6570_10385, C6570_11830; acetyl-CoA acyltransferase: C6570_11830, C6570_00685.
25) Butanoyl-CoA <=> Crotonoyl-CoA. Butanoyl-CoA + FAD <=> FADH2 + Crotonoyl-CoA (R01175, EC 1.3.8.1, 1.3.8.7). Catalysed by butyryl-CoA dehydrogenase: C6570_04330; acyl-CoA dehydrogenase: C6570_01050, C6570_16240.
26) Crotonoyl-CoA <=> (S)-3-Hydroxybutanoyl-CoA. (S)-3-Hydroxybutanoyl-CoA <=> Crotonoyl-CoA + H2O (R03026, EC 4.2.1.17). Catalysed by enoyl-CoA hydratase: C6570_17095; 3-hydroxyacyl-CoA dehydrogenase / enoyl-CoA hydratase / 3-hydroxybutyryl-CoA epimerase: C6570_01005.
27) (S)-3-Hydroxybutanoyl-CoA <=> Acetoacetyl-CoA. (S)-3-Hydroxybutanoyl-CoA + NAD+ <=> Acetoacetyl-CoA + NADH + H+ (R01975, EC 1.1.1.35). Catalysed by 3-hydroxyacyl-CoA dehydrogenase / enoyl-CoA hydratase / 3-hydroxybutyryl-CoA epimerase: C6570_01005; 3-hydroxyacyl-CoA dehydrogenase: C6570_00690, C6570_11835.
28) Acetoacetyl-CoA <=> Acetyl-CoA. 2 Acetyl-CoA <=> CoA + Acetoacetyl-CoA (R00238, EC 2.3.1.16, 2.3.1.9). Catalysed by acetyl-CoA C-acetyltransferase: C6570_01010, C6570_04310, C6570_10110, C6570_10385, C6570_11830; acetyl-CoA acyltransferase: C6570_11830, C6570_00685.

## Fatty acid biosynthesis, initiation (module M00082, complete in this genome)
1) Acetyl-CoA => Malonyl-CoA. ATP + Acetyl-CoA + HCO3- <=> ADP + Orthophosphate + Malonyl-CoA (R00742, EC 6.4.1.2). Catalysed by acetyl-CoA carboxylase, biotin carboxylase subunit: accC (C6570_06715); acetyl-CoA carboxylase carboxyl transferase subunit alpha: C6570_14670; acetyl-CoA carboxylase carboxyl transferase subunit beta: C6570_13195; acetyl-CoA carboxylase biotin carboxyl carrier protein: C6570_06710.
2) Malonyl-CoA => Malonyl-[acyl-carrier protein]. Malonyl-CoA + Acyl-carrier protein <=> CoA + Malonyl-[acyl-carrier protein] (R01626, EC 2.3.1.39). Catalysed by [acyl-carrier-protein] S-malonyltransferase: fabD (C6570_13355).
3) From the substrate of step 1: Acetyl-CoA => Acetyl-[acyl-carrier protein]. Reaction R01624. No gene is listed for this step.
4) Acetyl-[acyl-carrier protein] + Malonyl-[acyl-carrier protein] => Acetoacetyl-[acp]. Reaction R04355 (C6570_04200, C6570_12195, fabF), as in step 1 of module M00083.
* Alternative to steps 3-4: Acetyl-CoA + Malonyl-[acyl-carrier protein] => Acetoacetyl-[acp]. Acetyl-CoA + Malonyl-[acyl-carrier protein] <=> Acetoacetyl-[acp] + CoA + CO2 (R10707, EC 2.3.1.180). Catalysed by 3-oxoacyl-[acyl-carrier-protein] synthase III: C6570_13360.

## Further reactions
* Hexadecanoic acid => Palmitoyl-CoA. ATP + Hexadecanoic acid + CoA <=> AMP + Palmitoyl-CoA + Diphosphate (R01280, EC 6.2.1.3). Catalysed by long-chain-fatty-acid---CoA ligase: C6570_01040, C6570_01780, C6570_02820, C6570_04690.
* Hexadecanoyl-[acp] => 3-Oxostearoyl-[acp]. Hexadecanoyl-[acp] + Malonyl-[acyl-carrier protein] <=> 3-Oxostearoyl-[acp] + Acyl-carrier protein + CO2 (R07762, EC 2.3.1.179, 2.3.1.41). Catalysed by 3-oxoacyl-[acyl-carrier-protein] synthase I: C6570_04200, C6570_12195; 3-oxoacyl-[acyl-carrier-protein] synthase II: fabF.
* 3-Oxostearoyl-[acp] => (3R)-3-Hydroxyoctadecanoyl-[acyl-carrier protein]. 3-Oxostearoyl-[acp] + NADPH + H+ <=> (3R)-3-Hydroxyoctadecanoyl-[acyl-carrier protein] + NADP+ (R07763, EC 1.1.1.100). Catalysed by 3-oxoacyl-[acyl-carrier protein] reductase: C6570_04245, C6570_12180, fabG, C6570_13890, C6570_14455.
* (3R)-3-Hydroxyoctadecanoyl-[acyl-carrier protein] => (2E)-Octadecenoyl-[acp]. (3R)-3-Hydroxyoctadecanoyl-[acyl-carrier protein] <=> (2E)-Octadecenoyl-[acp] + H2O (R07764, EC 2.3.1.-, 4.2.1.-). Catalysed by 3-hydroxyacyl-[acyl-carrier-protein] dehydratase: fabZ.
* (2E)-Octadecenoyl-[acp] => Octadecanoyl-[acyl-carrier protein]. (2E)-Octadecenoyl-[acp] + NADH + H+ <=> Octadecanoyl-[acyl-carrier protein] + NAD+ (R07765, EC 1.3.1.9). Catalysed by enoyl-[acyl-carrier protein] reductase I: C6570_12240.
* Links Stearoyl-CoA and Oleoyl-CoA. Stearoyl-CoA + 2 Ferrocytochrome b5 + Oxygen + 2 H+ <=> Oleoyl-CoA + 2 Ferricytochrome b5 + 2 H2O (R02222, EC 1.14.19.1). Catalysed by stearoyl-CoA desaturase (Delta-9 desaturase): C6570_08395.

## Modules complete in this genome
* beta-Oxidation, acyl-CoA synthesis (M00086)
* Fatty acid biosynthesis, initiation (M00082)
* Fatty acid biosynthesis, elongation (M00083)
* beta-Oxidation (M00087)
